AAA023J06 (joshamilton/Hamilton_acI_2017): Glycine, serine and threonine metabolism
Organism: an organism or community that the file does not name
10 reactions and 9 genes.
The model file names no subsystems; reactions are grouped by the subsystem or pathway that their identifiers have in BiGG, VMH, KEGG or MetaCyc, so a group may be only a fragment of its pathway.

1. 3-Phospho-D-glycerate:NAD+ 2-oxidoreductase, EC 1.1.1.95
   3-Phosphoglycerate ⇌ 3-Phosphonooxypyruvate  (cytosol)
   Genes: AAA023J06_CDS_1373 or AAA023J06_CDS_1375

2. Aminoacetone:oxygen oxidoreductase(deaminating)(flavin-containing), EC 1.4.3.21, 1.4.3.4
   Aminoacetone → 2-Oxopropanal  (cytosol)
   Genes: AAA023J06_CDS_876

3. ATP:L-aspartate 4-phosphotransferase, EC 2.7.2.4
   L-Aspartate ⇌ 4-Phospho-L-aspartate  (cytosol)
   Genes: AAA023J06_CDS_1307

4. L-Aspartate-4-semialdehyde:NADP+ oxidoreductase (phosphorylating), EC 1.2.1.11
   4-Phospho-L-aspartate → L-Aspartate4-semialdehyde  (cytosol)
   Genes: AAA023J06_CDS_1306

5. choline dehydrogenase, EC 1.1.1.1
   Choline ⇌ Betaine aldehyde  (cytosol)
   Genes: AAA023J06_CDS_878

6. p-cumic alcohol:NAD+ oxidoreductase, EC 1.2.1.8
   Betaine aldehyde → BET  (cytosol)
   Genes: AAA023J06_CDS_882

7. p-Cumic alcohol:NADP+ oxidoreductase, EC 1.2.1.8
   Betaine aldehyde → BET  (cytosol)
   Genes: AAA023J06_CDS_882

8. glycine:lipoylprotein oxidoreductase (decarboxylating and, EC 1.4.4.2
   Glycine + Lipoylprotein → S-Aminomethyldihydrolipoylprotein  (cytosol)
   Genes: AAA023J06_CDS_1248

9. S-aminomethyldihydrolipoylprotein:(6S)-tetrahydrofolate, EC 2.1.2.10
   S-Aminomethyldihydrolipoylprotein → Dihydrolipolprotein  (cytosol)
   Genes: AAA023J06_CDS_1243 and unknown gene

10. dihydrolipoylprotein:NAD+ oxidoreductase, EC 1.8.1.4
   Dihydrolipolprotein ⇌ Lipoylprotein  (cytosol)
   Genes: (AAA023J06_CDS_1243 and unknown genes or (AAA023J06_CDS_1243 and AAA023J06_CDS_1248)